Transport [c, e] in Saccharomyces cerevisiae S288C (part 1 of 2)
Subsystem of The Consensus Genome-Scale Metabolic Model of Yeast (hongzhonglu/digital_cell_course), a genome-scale metabolic model of Saccharomyces cerevisiae S288C. It holds 215 reactions and 92 genes.

- ATP [cytoplasm] + H2O [cytoplasm] => ADP [cytoplasm] + H+ [extracellular] + phosphate [cytoplasm]. ATPase, cytosolic (EC 3.6.1.5, 3.6.3.6), encoded by (PMP1 and PMP2 and PMA1) or (PMP1 and PMP2 and PMA2) or YND1. PMID 10409709. KEGG R00086; MetaNetX MNXR96131.
- (R,R)-2,3-butanediol [cytoplasm] <=> (R,R)-2,3-butanediol [extracellular]. (R,R)-butanediol transport, no gene assigned. PMID 10938079. MetaNetX MNXR136615.
- 2-methylbutyl acetate [cytoplasm] => 2-methylbutyl acetate [extracellular]. 2-methylbutyl transport, no gene assigned. PMID 10653746. MetaNetX MNXR94808.
- 5-formyltetrahydrofolic acid [extracellular] <=> 5-formyltetrahydrofolic acid [cytoplasm]. 5-formyltetrahydrofolic acid transport, no gene assigned. PMID 8573145. MetaNetX MNXR95074.
- ethyl acetate [cytoplasm] => ethyl acetate [extracellular]. acetic ester transport, no gene assigned. PMID 10653746.
- adenine [extracellular] + H+ [extracellular] => adenine [cytoplasm] + H+ [cytoplasm]. adenine transport, encoded by FCY2 or FCY21 or FCY22. MetaNetX MNXR95446.
- ammonium [extracellular] <=> ammonium [cytoplasm]. ammonia transport, encoded by ATO3 or MEP1 or MEP2 or MEP3. PMID 12966084. MetaNetX MNXR101950.
- choline [extracellular] + H+ [extracellular] => choline [cytoplasm] + H+ [cytoplasm]. choline transport, encoded by HNM1. MetaNetX MNXR96692.
- cytosine [extracellular] + H+ [extracellular] => cytosine [cytoplasm] + H+ [cytoplasm]. cytosine transport, encoded by FCY2 or FCY21 or FCY22 or TPN1. MetaNetX MNXR96929.
- D-fructose [extracellular] => D-fructose [cytoplasm]. D-fructose transport, encoded by HXT15 or HXT7 or HXT6 or HXT3 or HXT13 or HXT10 or HXT4 or HXT1 or HXT5 or HXT8 or HXT9 or HXT16 or HXT2 or HXT17 or HXT11. MetaNetX MNXR99664. equation curated (Issue #332)
- D-mannose [extracellular] + H+ [extracellular] => D-mannose [cytoplasm] + H+ [cytoplasm]. D-mannose transport, encoded by HXT15 or HXT7 or HXT1 or HXT6 or HXT3 or HXT13 or HXT10 or HXT5 or HXT8 or HXT9 or HXT16 or HXT17 or HXT11. MetaNetX MNXR101403.
- ethanolamine [extracellular] <=> ethanolamine [cytoplasm]. ethanolamine transport, encoded by HNM1. PMID 15201274. MetaNetX MNXR97974.
- folate [extracellular] <=> folate [cytoplasm]. folic acid transport, no gene assigned. PMID 15215118. MetaNetX MNXR105408.
- D-glucose [extracellular] => D-glucose [cytoplasm]. glucose transport, encoded by HXT15 or MPH2 or HXT7 or HXT6 or HXT3 or STL1 or HXT13 or HXT10 or HXT4 or HXT1 or HXT5 or HXT8 or HXT9 or HXT16 or MPH3 or GAL2 or HXT2 or HXT17 or HXT11 or CIN10. PMID 10618490. MetaNetX MNXR100188.
- glutathione [extracellular] => glutathione [cytoplasm]. glutathione transport, encoded by OPT1. PMID 10788431. MetaNetX MNXR100449.
- glycerol [extracellular] + H+ [extracellular] => glycerol [cytoplasm] + H+ [cytoplasm]. glycerol transport, encoded by STL1 or GUP1 or GUP2. PMID 15703210, 21623372. MetaNetX MNXR100344.
- H+ [extracellular] + L-glycine [extracellular] <=> H+ [cytoplasm] + L-glycine [cytoplasm]. glycine transport, encoded by AGP1 or GAP1 or TAT2 or PUT4 or DIP5. PMID 9573211. MetaNetX MNXR100368.
- guanine [extracellular] + H+ [extracellular] <=> guanine [cytoplasm] + H+ [cytoplasm]. guanine transport, encoded by FCY2 or FCY21 or FCY22. MetaNetX MNXR100466.
- H+ [extracellular] + myo-inositol [extracellular] => H+ [cytoplasm] + myo-inositol [cytoplasm]. inositol transport, encoded by ITR1 or ITR2. MetaNetX MNXR100841.
- iron(2+) [extracellular] => iron(2+) [cytoplasm]. iron (II) transport, encoded by FET4 or FET3. PMID 9115232. MetaNetX MNXR99505.
- isoamyl acetate [cytoplasm] => isoamyl acetate [extracellular]. isoamyl acetate transport, no gene assigned. PMID 10653746. MetaNetX MNXR100774.
- isobutyl acetate [cytoplasm] => isobutyl acetate [extracellular]. isobutyl acetate transport, no gene assigned. PMID 10653746. MetaNetX MNXR100779.
- H+ [extracellular] + L-alanine [extracellular] <=> H+ [cytoplasm] + L-alanine [cytoplasm]. L-alanine transport, encoded by AGP1 or GAP1 or PUT4 or DIP5. PMID 7495881, 9489675. MetaNetX MNXR95704.
- H+ [extracellular] + L-asparagine [extracellular] <=> H+ [cytoplasm] + L-asparagine [cytoplasm]. L-asparagine transport, encoded by AGP1 or GNP1 or GAP1 or DIP5. PMID 8660458. MetaNetX MNXR96066.
- H+ [extracellular] + L-aspartate [extracellular] <=> H+ [cytoplasm] + L-aspartate [cytoplasm]. L-aspartate transport, encoded by AGP3 or GAP1 or DIP5. MetaNetX MNXR96106.
- (R)-carnitine [extracellular] <=> (R)-carnitine [cytoplasm]. L-carnitine transport, encoded by AGP2. MetaNetX MNXR96906.
- H+ [extracellular] + L-cysteine [extracellular] <=> H+ [cytoplasm] + L-cysteine [cytoplasm]. L-cystine transport, encoded by BAP2 or TAT1 or AGP1 or BAP3 or GNP1 or GAP1 or TAT2. PMID 9573211. MetaNetX MNXR97027.
- H+ [extracellular] + L-glutamate [extracellular] <=> H+ [cytoplasm] + L-glutamate [cytoplasm]. L-glutamate transport, encoded by AGP1 or AGP3 or GAP1 or DIP5. MetaNetX MNXR100300.
- H+ [extracellular] + L-glutamine [extracellular] <=> H+ [cytoplasm] + L-glutamine [cytoplasm]. L-glutamine transport, encoded by AGP1 or GNP1 or GAP1 or DIP5. MetaNetX MNXR100260.
- H+ [extracellular] + L-histidine [extracellular] <=> H+ [cytoplasm] + L-histidine [cytoplasm]. L-histidine transport, encoded by TAT1 or HIP1 or GAP1. MetaNetX MNXR100645.
- H+ [extracellular] + L-isoleucine [extracellular] <=> H+ [cytoplasm] + L-isoleucine [cytoplasm]. L-isoleucine transport, encoded by BAP2 or TAT1 or AGP1 or BAP3 or GAP1. MetaNetX MNXR100822.
- H+ [extracellular] + L-leucine [extracellular] <=> H+ [cytoplasm] + L-leucine [cytoplasm]. L-leucine transport, encoded by BAP2 or TAT1 or AGP1 or BAP3 or GNP1 or GAP1. MetaNetX MNXR101055.
- H+ [extracellular] + L-lysine [extracellular] <=> H+ [cytoplasm] + L-lysine [cytoplasm]. L-lysine transport, encoded by GAP1 or LYP1. MetaNetX MNXR101266.
- H+ [extracellular] + L-methionine [extracellular] <=> H+ [cytoplasm] + L-methionine [cytoplasm]. L-methionine transport, encoded by BAP2 or AGP1 or BAP3 or GNP1 or MUP1 or MUP3 or GAP1. MetaNetX MNXR101490.
- H+ [extracellular] + L-phenylalanine [extracellular] <=> H+ [cytoplasm] + L-phenylalanine [cytoplasm]. L-phenylalanine transport, encoded by BAP2 or AGP1 or BAP3 or GAP1 or TAT2. MetaNetX MNXR102635.
- H+ [extracellular] + L-serine [extracellular] <=> H+ [cytoplasm] + L-serine [cytoplasm]. L-serine transport, encoded by AGP1 or GNP1 or AGP3 or GAP1 or DIP5 or TMS1. MetaNetX MNXR104352.
- H+ [extracellular] + L-threonine [extracellular] <=> H+ [cytoplasm] + L-threonine [cytoplasm]. L-threonine transport, encoded by AGP1 or GNP1 or GAP1. PMID 9489675. MetaNetX MNXR104850.
- H+ [extracellular] + L-tryptophan [extracellular] <=> H+ [cytoplasm] + L-tryptophan [cytoplasm]. L-tryptophan transport, encoded by BAP2 or TAT1 or BAP3 or GAP1 or TAT2. PMID 9573211. MetaNetX MNXR104950.
- H+ [extracellular] + L-tyrosine [extracellular] <=> H+ [cytoplasm] + L-tyrosine [cytoplasm]. L-tyrosine transport, encoded by BAP2 or TAT1 or AGP1 or BAP3 or GAP1 or TAT2. MetaNetX MNXR105003.
- H+ [extracellular] + L-valine [extracellular] <=> H+ [cytoplasm] + L-valine [cytoplasm]. L-valine transport, encoded by BAP2 or TAT1 or AGP1 or BAP3 or GAP1. MetaNetX MNXR105188.
- nicotinate [extracellular] <=> nicotinate [cytoplasm]. nicotinate transport, encoded by TNA1. PMID 10869563. MetaNetX MNXR101808.
- (R)-pantothenate [extracellular] + H+ [extracellular] <=> (R)-pantothenate [cytoplasm] + H+ [cytoplasm]. pantothenate transport, encoded by FEN2. MetaNetX MNXR103053.
- phenethyl acetate [cytoplasm] => phenethyl acetate [extracellular]. phenethyl acetate transport, no gene assigned. PMID 10653746. MetaNetX MNXR102622.
- H+ [extracellular] + phosphate [extracellular] <=> H+ [cytoplasm] + phosphate [cytoplasm]. phosphate transport, encoded by PHO89 or PHO87 or PHO90 or PHO84 or PHO91. MetaNetX MNXR102872.
- H+ [extracellular] + potassium [extracellular] <=> H+ [cytoplasm] + potassium [cytoplasm]. potassium transport, encoded by NHX1 or TRK1. PMID 3043197.
- H+ [cytoplasm] + putrescine [extracellular] <=> H+ [extracellular] + putrescine [cytoplasm]. putrescine transport, encoded by TPO1 or TPO4. PMID 9920864. MetaNetX MNXR103341.
- H+ [extracellular] + S-adenosyl-L-methionine [extracellular] => H+ [cytoplasm] + S-adenosyl-L-methionine [cytoplasm]. S-adenosyl-L-methionine transport, encoded by SAM3. MetaNetX MNXR95810.
- H+ [extracellular] + S-methyl-L-methionine [extracellular] => H+ [cytoplasm] + S-methyl-L-methionine [cytoplasm]. S-methylmethionine permease, encoded by MMP1. MetaNetX MNXR101658.
- H+ [extracellular] + sodium [cytoplasm] <=> H+ [cytoplasm] + sodium [extracellular]. sodium proton antiporter, encoded by NHX1 or NHA1.
- H+ [cytoplasm] + spermidine [extracellular] <=> H+ [extracellular] + spermidine [cytoplasm]. spermidine transport, encoded by AGP2 or DUR3 or GAP1 or TPO1 or TPO4 or SAM3. PMID 17218313, 9920864. MetaNetX MNXR104497.
- H+ [cytoplasm] + spermine [extracellular] <=> H+ [extracellular] + spermine [cytoplasm]. spermine transport, encoded by TPO2 or TPO1 or TPO4 or TPO3. PMID 9920864. MetaNetX MNXR104501.
- sulphate [extracellular] => sulphate [cytoplasm]. sulfate uniport, encoded by SUL1 or SUL2. MetaNetX MNXR104469.
- taurine [cytoplasm] <=> taurine [extracellular]. taurine transport, no gene assigned. PMID 8293962. MetaNetX MNXR104733.
- H+ [extracellular] + thiamine [extracellular] => H+ [cytoplasm] + thiamine [cytoplasm]. thiamine transport, encoded by THI7 or NRT1 or THI72. MetaNetX MNXR138863. MetaNetX ID curated (PR #220)
- 2 H+ [extracellular] + urea [extracellular] <=> 2 H+ [cytoplasm] + urea [cytoplasm]. urea transport, encoded by DUR3. MetaNetX MNXR105154.
- H2O [extracellular] <=> H2O [cytoplasm]. water diffusion, encoded by AQY2 or AQY1. PMID 9765289. MetaNetX MNXR98641.
- 2-isopropylmalate [cytoplasm] <=> 2-isopropylmalate [extracellular]. 2-isopropylmalate transport, no gene assigned.
- 2-methylbutanol [cytoplasm] <=> 2-methylbutanol [extracellular]. 2-methyl-1-butanol transport, no gene assigned. MetaNetX MNXR94810.
- 2-methylbutanal [cytoplasm] <=> 2-methylbutanal [extracellular]. 2-methylbutanal transport, no gene assigned. MetaNetX MNXR94809.
- isobutyraldehyde [cytoplasm] <=> isobutyraldehyde [extracellular]. 2-methylpropanal transport, no gene assigned. MetaNetX MNXR94812.
- 2-phenylethanol [extracellular] <=> 2-phenylethanol [cytoplasm]. 2-phenylethanol transport, no gene assigned. MetaNetX MNXR94828.
- (S)-3-methyl-2-oxopentanoate [extracellular] <=> (S)-3-methyl-2-oxopentanoate [cytoplasm]. 3-methyl-oxopentanoate trasport, no gene assigned. MetaNetX MNXR94926.
- 3-methylbutanal [cytoplasm] <=> 3-methylbutanal [extracellular]. 3-methylbutanal transport, no gene assigned. MetaNetX MNXR137944. MetaNetX ID curated (PR #220)
- 4-aminobenzoate [cytoplasm] <=> 4-aminobenzoate [extracellular]. 4-aminobenzoate transport, no gene assigned. MetaNetX MNXR94995.
- 7,8-diaminononanoate [extracellular] <=> 7,8-diaminononanoate [cytoplasm]. 7,8-diaminononanoate transport, no gene assigned.
- acetaldehyde [extracellular] <=> acetaldehyde [cytoplasm]. acetaldehyde transport, no gene assigned. MetaNetX MNXR95212.
- citrate [extracellular] <=> citrate [cytoplasm]. citrate transport, no gene assigned. MetaNetX MNXR96756.
- CO2 [cytoplasm] <=> CO2 [extracellular]. CO2 transport, no gene assigned. MetaNetX MNXR96810.
- alpha-D-glucosamine 6-phosphate [extracellular] <=> alpha-D-glucosamine 6-phosphate [cytoplasm]. D-glucosamine 6-phosphate uniport, no gene assigned.
- 2'-deoxyadenosine [extracellular] => 2'-deoxyadenosine [cytoplasm]. deoxyadenosine transport, no gene assigned. MetaNetX MNXR97081.
- deoxycytidine [extracellular] => deoxycytidine [cytoplasm]. deoxycytidine transport, no gene assigned. MetaNetX MNXR97208.
- 2'-deoxyguanosine [extracellular] => 2'-deoxyguanosine [cytoplasm]. deoxyguanosine transport, no gene assigned. MetaNetX MNXR97324.
- 2'-deoxyinosine [extracellular] => 2'-deoxyinosine [cytoplasm]. deoxyinosine transport, no gene assigned. MetaNetX MNXR97466.
- dTTP [extracellular] <=> dTTP [cytoplasm]. dTTP uniport, no gene assigned. MetaNetX MNXR97810.
- ethanol [cytoplasm] <=> ethanol [extracellular]. ethanol transport, no gene assigned. MetaNetX MNXR97980.
- myristate [extracellular] <=> myristate [cytoplasm]. myristate (n-C14:0) transport, no gene assigned. MetaNetX MNXR128297.
- fumarate [extracellular] <=> fumarate [cytoplasm]. formate transport, no gene assigned. MetaNetX MNXR99715.
- glycolaldehyde [extracellular] <=> glycolaldehyde [cytoplasm]. glycoaldehyde transport, no gene assigned. MetaNetX MNXR100061.
- guanosine [extracellular] => guanosine [cytoplasm]. guanosine transport, no gene assigned. MetaNetX MNXR100433.
- H+ [extracellular] => H+ [cytoplasm]. H+ diffusion, no gene assigned. MetaNetX MNXR100765.
- palmitate [extracellular] <=> palmitate [cytoplasm]. hexadecanoate (n-C16:0) transport, encoded by FAT1. MetaNetX MNXR99101.
- palmitoleate [extracellular] <=> palmitoleate [cytoplasm]. hexadecenoate (n-C16:1) transport, encoded by FAT1.
- hypoxanthine [extracellular] <=> hypoxanthine [cytoplasm]. hypoxanthine transport, no gene assigned. MetaNetX MNXR100749.
- indol-3-ylacetaldehyde [cytoplasm] <=> indol-3-ylacetaldehyde [extracellular]. indole-3-acetaldehyde transport, no gene assigned. MetaNetX MNXR100791.
- inosine [extracellular] => inosine [cytoplasm]. inosine transport, no gene assigned. MetaNetX MNXR100849.
- isoamylol [cytoplasm] <=> isoamylol [extracellular]. isoamyl alcohol transport, no gene assigned. MetaNetX MNXR100775.
- isobutanol [cytoplasm] <=> isobutanol [extracellular]. isobutyl alcohol transport, no gene assigned. MetaNetX MNXR100780.
- L-arabinitol [extracellular] <=> L-arabinitol [cytoplasm]. L-arabinitol transport, no gene assigned. MetaNetX MNXR95190.
- L-homoserine [extracellular] <=> L-homoserine [cytoplasm]. L-homoserine transport, no gene assigned. MetaNetX MNXR100678.
- (S)-malate [extracellular] <=> (S)-malate [cytoplasm]. L-malate transport, no gene assigned. MetaNetX MNXR101367.
- (S)-malate [extracellular] + 2-oxoglutarate [cytoplasm] <=> (S)-malate [cytoplasm] + 2-oxoglutarate [extracellular]. alpha-ketoglutarate/malate transporter, no gene assigned. MetaNetX MNXR95659.
- 2-oxoglutarate [extracellular] <=> 2-oxoglutarate [cytoplasm]. 2-oxoglutarate transport, no gene assigned. MetaNetX MNXR95663.
- L-sorbose [extracellular] <=> L-sorbose [cytoplasm]. L-sorbose transport, encoded by HXT15 or HXT7 or HXT6 or HXT3 or HXT13 or HXT10 or HXT4 or HXT5 or HXT8 or HXT9 or HXT16 or HXT17 or HXT11. MetaNetX MNXR104533.
- NMN [extracellular] => NMN [cytoplasm]. NMN transport, no gene assigned. MetaNetX MNXR101972.
- oxygen [extracellular] <=> oxygen [cytoplasm]. O2 transport, no gene assigned. MetaNetX MNXR102090.
- stearate [extracellular] <=> stearate [cytoplasm]. octadecanoate (n-C18:0) transport, encoded by FAT1. MetaNetX MNXR99109.
- oxaloacetate [cytoplasm] <=> oxaloacetate [extracellular]. oxaloacetate transport, no gene assigned. MetaNetX MNXR102100.
- glutathione disulfide [extracellular] => glutathione disulfide [cytoplasm]. oxidized glutathione uniport, encoded by OPT1. MetaNetX MNXR100443.
- adenosine 3',5'-bismonophosphate [extracellular] <=> adenosine 3',5'-bismonophosphate [cytoplasm]. PAP uniport, no gene assigned. MetaNetX MNXR102382.
- phenylacetaldehyde [cytoplasm] <=> phenylacetaldehyde [extracellular]. phenylacetaldehyde transport, no gene assigned. MetaNetX MNXR102312.
- succinate [extracellular] <=> succinate [cytoplasm]. succinate transport, no gene assigned. MetaNetX MNXR104619.
- thymidine [extracellular] <=> thymidine [cytoplasm]. thymidine transport, no gene assigned. MetaNetX MNXR104821.
- tryptophol [cytoplasm] <=> tryptophol [extracellular]. tryptophol transport, no gene assigned. MetaNetX MNXR100834.
- 9H-xanthine [extracellular] <=> 9H-xanthine [cytoplasm]. xanthine transport, no gene assigned. MetaNetX MNXR105226.
- xanthosine [extracellular] => xanthosine [cytoplasm]. xanthosine transport, no gene assigned. MetaNetX MNXR105247.
- 14-demethyllanosterol [extracellular] <=> 14-demethyllanosterol [cytoplasm]. 14-demethyllanosterol transport, no gene assigned. MetaNetX MNXR137169.
- ergosta-5,7,22,24(28)-tetraen-3beta-ol [extracellular] <=> ergosta-5,7,22,24(28)-tetraen-3beta-ol [cytoplasm]. ergosta-5,7,22,24(28)-tetraen-3beta-ol transport, no gene assigned. MetaNetX MNXR97951.
- octanoate [extracellular] <=> octanoate [cytoplasm]. octanoate (n-C8:0) transport, no gene assigned. MetaNetX MNXR99126.
- decanoate [extracellular] <=> decanoate [cytoplasm]. decanoate (n-C10:0) transport, no gene assigned. MetaNetX MNXR135772.
- laurate [extracellular] <=> laurate [cytoplasm]. laurate (n-C12:0) transport, encoded by FAT1. MetaNetX MNXR135773.
- oleate [extracellular] <=> oleate [cytoplasm]. octadecenoate (n-C18:1) transport, encoded by FAT1. MetaNetX MNXR99110.
- ATP [cytoplasm] + H2O [cytoplasm] + sterols [extracellular] <=> ADP [cytoplasm] + H+ [cytoplasm] + phosphate [cytoplasm] + sterols [cytoplasm]. Broad-range acid phosphatase DET1 (EC 3.1.3.-) (Decreased ergosterol transport protein 1), encoded by DET1 or YOL075C. added after new annotation (PR #142)
- glycerol 2-phosphate(2-) [extracellular] <=> glycerol 2-phosphate(2-) [cytoplasm]. glycerol 2-phosphate(2-) transport, no gene assigned. MetaNetX MNXR100319. added after the Biolog update (PR #149); bigg:GLYC2Ptex;glycerol 2-phosphate(2-)_P Source | MetaNetX ID curated (PR #220)
- H+ [extracellular] + O-phospho-L-threonine [extracellular] <=> H+ [cytoplasm] + O-phospho-L-threonine [cytoplasm]. L-Threonine phosphate transport in via proton symport, no gene assigned. MetaNetX MNXR136678. added after the Biolog update (PR #149); seed:rxn11407;O-phospho-L-threonine_P Source
- H+ [extracellular] + guanosine 2'-monophosphate [extracellular] <=> H+ [cytoplasm] + guanosine 2'-monophosphate [cytoplasm]. Guanosine transport via proton symport, no gene assigned. added after the Biolog update (PR #149); guanosine 2'-monophosphate_P Source
- H+ [extracellular] + 3'-GMP [extracellular] <=> H+ [cytoplasm] + 3'-GMP [cytoplasm]. Guanosine transport via proton symport(for 3'-GMP), no gene assigned. added after the Biolog update (PR #149); 3'-GMP_P Source
- H+ [extracellular] + 2-phosphoglycolate [extracellular] <=> H+ [cytoplasm] + 2-phosphoglycolate [cytoplasm]. 2-Phosphoglycolate transport in/out via proton symport, no gene assigned. MetaNetX MNXR94822. added after the Biolog update (PR #149); seed:rxn05473;2-phosphoglycolate_P Source
- cysteamine S-phosphate [extracellular] <=> cysteamine S-phosphate [cytoplasm]. cysteamine S-phosphate transport via proton symport, no gene assigned. added after the Biolog update (PR #149); cysteamine S-phosphate_P Source
- H+ [extracellular] + 2-aminobutanoate [extracellular] <=> H+ [cytoplasm] + 2-aminobutanoate [cytoplasm]. 2-aminobutyrate transport, no gene assigned. added after the Biolog update (PR #149); 2-aminobutanoate_N Source
- H+ [extracellular] + uridine 2'-phosphate [extracellular] <=> H+ [cytoplasm] + uridine 2'-phosphate [cytoplasm]. Uridine 2'-phosphate transport in via proton symport, no gene assigned. MetaNetX MNXR136675. added after the Biolog update (PR #149); seed:rxn11403;uridine 2'-phosphate_P Source
- H+ [extracellular] + 3'-UMP [extracellular] <=> H+ [cytoplasm] + 3'-UMP [cytoplasm]. 3'-UMP transport in via proton symport, no gene assigned. MetaNetX MNXR94982. added after the Biolog update (PR #149); seed:rxn05480;3'-UMP_P Source
- H+ [extracellular] + Gly-Met [extracellular] <=> H+ [cytoplasm] + Gly-Met [cytoplasm]. Gly-Met transport via proton symport, encoded by DAL5 or PTR2. MetaNetX MNXR137072. added after the Biolog update (PR #149); seed:rxn12552;Gly-Met_N Source
- H+ [extracellular] + N-phosphocreatine [extracellular] <=> H+ [cytoplasm] + N-phosphocreatine [cytoplasm]. N-phosphocreatine transport, no gene assigned. added after the Biolog update (PR #149); N-phosphocreatine_P Source
- H+ [extracellular] + creatinine [extracellular] <=> H+ [cytoplasm] + creatinine [cytoplasm]. creatinine transport, no gene assigned. added after the Biolog update (PR #149); N-phosphocreatine_P Source
- H+ [extracellular] + N(omega)-phospho-L-arginine [extracellular] <=> H+ [cytoplasm] + N(omega)-phospho-L-arginine [cytoplasm]. L-arginine phosphate transport in/out via proton symport, no gene assigned. MetaNetX MNXR95947. added after the Biolog update (PR #149); seed:rxn05502;N(omega)-phospho-L-arginine_P Source
- H+ [extracellular] + triphosphate [extracellular] <=> H+ [cytoplasm] + triphosphate [cytoplasm]. Tripolyphosphate transport in via proton symport, no gene assigned. MetaNetX MNXR135003. added after the Biolog update (PR #149); seed:rxn05717;triphosphate_P Source